Pathway: Pentose phosphate pathway - Listeria ivanovii WSLC3009
KEGG pathway liw00030
Organism: Listeria ivanovii WSLC3009 (Prokaryotes > Bacteria > Bacilli > Listeria)
Derived from the reference map by orthology, which does not show that the pathway is active here.
Only part of this genome's gene assignments is listed here.
Class: Metabolism > Carbohydrate metabolism

[Pentose phosphate pathway (Pentose phosphate cycle) (module M00004, complete in this genome)]
(1) beta-D-Glucose 6-phosphate => D-Glucono-1,5-lactone 6-phosphate. beta-D-Glucose 6-phosphate + NADP+ <=> D-Glucono-1,5-lactone 6-phosphate + NADPH + H+ (R02736, EC 1.1.1.363, 1.1.1.49). Catalysed by glucose-6-phosphate 1-dehydrogenase: AX25_10475. Alternatively: beta-D-Glucose 6-phosphate + NAD+ <=> D-Glucono-1,5-lactone 6-phosphate + NADH + H+ (R10907, EC 1.1.1.363). Catalysed by glucose-6-phosphate 1-dehydrogenase: AX25_10475.
(2) D-Glucono-1,5-lactone 6-phosphate => 6-Phospho-D-gluconate. D-Glucono-1,5-lactone 6-phosphate + H2O <=> 6-Phospho-D-gluconate (R02035, EC 3.1.1.31). Catalysed by 6-phosphogluconolactonase: AX25_02770.
(3) 6-Phospho-D-gluconate => D-Ribulose 5-phosphate. 6-Phospho-D-gluconate + NADP+ <=> D-Ribulose 5-phosphate + CO2 + NADPH + H+ (R01528, EC 1.1.1.44). Catalysed by 6-phosphogluconate dehydrogenase: AX25_07120. Alternatively: 6-Phospho-D-gluconate + NAD+ <=> D-Ribulose 5-phosphate + CO2 + NADH + H+ (R10221, EC 1.1.1.343). Catalysed by 6-phosphogluconate dehydrogenase: AX25_07120.
(4) D-Ribulose 5-phosphate <=> D-Xylulose 5-phosphate (R01529, EC 5.1.3.1). Catalysed by ribulose-phosphate 3-epimerase: AX25_02410, AX25_02440, AX25_03720, AX25_09645, AX25_13805, AX25_13815.
(5) From the product of step 3: D-Ribulose 5-phosphate <=> D-Ribose 5-phosphate. D-Ribose 5-phosphate <=> D-Ribulose 5-phosphate (R01056, EC 5.3.1.6). Catalysed by ribose 5-phosphate isomerase A: AX25_05015; ribose 5-phosphate isomerase B: AX25_02405, AX25_03725, AX25_13820, AX25_13885.
(6) D-Ribose 5-phosphate + D-Xylulose 5-phosphate <=> Sedoheptulose 7-phosphate + D-Glyceraldehyde 3-phosphate. Sedoheptulose 7-phosphate + D-Glyceraldehyde 3-phosphate <=> D-Ribose 5-phosphate + D-Xylulose 5-phosphate (R01641, EC 2.2.1.1). Catalysed by transketolase: AX25_05290, AX25_05295, AX25_06760, AX25_13810.
(7) Sedoheptulose 7-phosphate + D-Glyceraldehyde 3-phosphate <=> D-Erythrose 4-phosphate + D-Fructose 6-phosphate (R08575, EC 2.2.1.2). Catalysed by transaldolase: AX25_14410.
(8) D-Erythrose 4-phosphate + D-Xylulose 5-phosphate <=> D-Fructose 6-phosphate + D-Glyceraldehyde 3-phosphate. D-Fructose 6-phosphate + D-Glyceraldehyde 3-phosphate <=> D-Erythrose 4-phosphate + D-Xylulose 5-phosphate (R01067, EC 2.2.1.1). Catalysed by transketolase: AX25_05290, AX25_05295, AX25_06760, AX25_13810.
(9) D-Fructose 6-phosphate <=> alpha-D-Glucose 6-phosphate. alpha-D-Glucose 6-phosphate <=> D-Fructose 6-phosphate (R13199, EC 5.3.1.9). Catalysed by glucose-6-phosphate isomerase: pgi (AX25_12230).
(10) alpha-D-Glucose 6-phosphate <=> beta-D-Glucose 6-phosphate (R02739, EC 5.3.1.9). Catalysed by glucose-6-phosphate isomerase: pgi.

[Formaldehyde assimilation, ribulose monophosphate pathway (module M00345, partly present)]
(1) D-Ribulose 5-phosphate + Formaldehyde <=> D-arabino-Hex-3-ulose 6-phosphate. Reaction R05338.
(2) D-arabino-Hex-3-ulose 6-phosphate <=> D-Fructose 6-phosphate. Reaction R05339.
(3) D-Fructose 6-phosphate => D-Fructose 1,6-bisphosphate. ATP + D-Fructose 6-phosphate <=> ADP + D-Fructose 1,6-bisphosphate (R00756, EC 2.7.1.11). Catalysed by 6-phosphofructokinase 1: AX25_08145.
(4) D-Fructose 1,6-bisphosphate <=> D-Glyceraldehyde 3-phosphate. D-Fructose 1,6-bisphosphate <=> Glycerone phosphate + D-Glyceraldehyde 3-phosphate (R01068, EC 4.1.2.13). Catalysed by fructose-bisphosphate aldolase, class II: AX25_01830, AX25_11365, AX25_11370.

[Further reactions]
- D-Ribose 5-phosphate <=> 5-Phospho-alpha-D-ribose 1-diphosphate. ATP + D-Ribose 5-phosphate <=> AMP + 5-Phospho-alpha-D-ribose 1-diphosphate (R01049, EC 2.7.6.1). Catalysed by ribose-phosphate pyrophosphokinase: AX25_01115, AX25_02460.
- D-Fructose 1,6-bisphosphate => D-Fructose 6-phosphate. D-Fructose 1,6-bisphosphate + H2O <=> D-Fructose 6-phosphate + Orthophosphate (R00762, EC 3.1.3.11). Catalysed by fructose-1,6-bisphosphatase III: AX25_04210.
- alpha-D-Glucose 6-phosphate <=> beta-D-Fructose 6-phosphate (R02740, EC 5.3.1.9). Catalysed by glucose-6-phosphate isomerase: pgi.
- D-Gluconic acid => 6-Phospho-D-gluconate. ATP + D-Gluconic acid <=> ADP + 6-Phospho-D-gluconate (R01737, EC 2.7.1.12). Catalysed by gluconokinase: AX25_14265.
- D-Ribose <=> D-Ribose 5-phosphate. ATP + D-Ribose <=> ADP + D-Ribose 5-phosphate (R01051, EC 2.7.1.15). Catalysed by ribokinase: AX25_00020.
- alpha-D-Ribose 1-phosphate <=> D-Ribose 5-phosphate (R01057, EC 5.4.2.2, 5.4.2.7). Catalysed by phosphoglucomutase: AX25_12760; phosphopentomutase: AX25_10350.
- 2-Deoxy-D-ribose 1-phosphate <=> 2-Deoxy-D-ribose 5-phosphate (R02749, EC 5.4.2.7). Catalysed by phosphopentomutase: AX25_10350.
- 2-Deoxy-D-ribose 5-phosphate <=> D-Glyceraldehyde 3-phosphate. 2-Deoxy-D-ribose 5-phosphate <=> D-Glyceraldehyde 3-phosphate + Acetaldehyde (R01066, EC 4.1.2.4). Catalysed by deoxyribose-phosphate aldolase: AX25_10560.
- Deoxyribose <=> 2-Deoxy-D-ribose 5-phosphate. 2-Deoxy-D-ribose 5-phosphate + ADP <=> Deoxyribose + ATP (R02750, EC 2.7.1.15). Catalysed by ribokinase: AX25_00020.

[Modules complete in this genome]
- Pentose phosphate pathway (Pentose phosphate cycle) (M00004)
- PRPP biosynthesis, ribose-5P => PRPP (M00005)
- Pentose phosphate pathway, oxidative phase, glucose-6P => ribulose-5P (M00006)
- Pentose phosphate pathway, non-oxidative phase, fructose-6P => ribose-5P (M00007)
